Pathway: Glycerophospholipid metabolism - Paraburkholderia sp. 22B1P
KEGG pathway pazz00564
Organism: Paraburkholderia sp. 22B1P (Prokaryotes > Bacteria > Betaproteobacteria > Paraburkholderia)
Projected from a reference pathway through KEGG orthologs, so not all of it need apply to this organism.
Only part of this genome's gene assignments is listed here.
Class: Metabolism > Lipid metabolism

## Phosphatidylethanolamine (PE) biosynthesis, PA => PS => PE (module M00093, complete in this genome)
(1) Phosphatidate => CDP-diacylglycerol. CTP + Phosphatidate <=> Diphosphate + CDP-diacylglycerol (R01799, EC 2.7.7.41). Catalysed by phosphatidate cytidylyltransferase: PBP221_12720.
(2) CDP-diacylglycerol => Phosphatidylserine. CDP-diacylglycerol + L-Serine <=> CMP + Phosphatidylserine (R01800, EC 2.7.8.8). Catalysed by CDP-diacylglycerol---serine O-phosphatidyltransferase: pssA (PBP221_22500), PBP221_72510.
(3) Phosphatidylserine => Phosphatidylethanolamine. Phosphatidylserine <=> Phosphatidylethanolamine + CO2 (R02055, EC 4.1.1.65). Catalysed by phosphatidylserine decarboxylase: PBP221_22510.

## Further reactions
  Phosphatidylcholine => Phosphatidate. Phosphatidylcholine + H2O <=> Phosphatidate + Choline (R01310, EC 3.1.4.4). Catalysed by phospholipase D1/2: PBP221_45920.
  1,2-Diacyl-sn-glycerol => Phosphatidate. ATP + 1,2-Diacyl-sn-glycerol <=> ADP + Phosphatidate (R02240, EC 2.7.1.107). Catalysed by diacylglycerol kinase (ATP): PBP221_22610.
  Phosphatidylcholine => Choline phosphate + 1,2-Diacyl-sn-glycerol. Phosphatidylcholine + H2O <=> 1,2-Diacyl-sn-glycerol + Choline phosphate (R01312, EC 3.1.4.3). Catalysed by phospholipase C: PBP221_10530, PBP221_44530, PBP221_46800, PBP221_70830, PBP221_77630, PBP221_84240.
  sn-Glycero-3-phosphocholine => sn-Glycerol 3-phosphate + Choline. sn-Glycero-3-phosphocholine + H2O <=> Choline + sn-Glycerol 3-phosphate (R01030, EC 3.1.4.46). Catalysed by glycerophosphoryl diester phosphodiesterase: ugpQ (PBP221_02580).
  sn-Glycerol 3-phosphate <=> Glycerone phosphate. sn-Glycerol 3-phosphate + NAD+ <=> Glycerone phosphate + NADH + H+ (R00842, EC 1.1.1.94). Catalysed by glycerol-3-phosphate dehydrogenase (NAD(P)+): PBP221_02830.
  1-Acyl-sn-glycerol 3-phosphate => Phosphatidate. Phosphatidate + CoA <=> 1-Acyl-sn-glycerol 3-phosphate + Acyl-CoA (R02241, EC 2.3.1.51). Catalysed by 1-acyl-sn-glycerol-3-phosphate acyltransferase: PBP221_04200, PBP221_25300, PBP221_59930.
  sn-Glycerol 3-phosphate <=> Glycerone phosphate. sn-Glycerol 3-phosphate + NADP+ <=> Glycerone phosphate + NADPH + H+ (R00844, EC 1.1.1.94). Catalysed by glycerol-3-phosphate dehydrogenase (NAD(P)+): PBP221_02830.
  sn-Glycerol 3-phosphate <=> Glycerone phosphate. sn-Glycerol 3-phosphate + FAD <=> Glycerone phosphate + FADH2 (R00848, EC 1.1.5.3). Catalysed by glycerol-3-phosphate dehydrogenase: glpD (PBP221_04380).
  sn-Glycerol 3-phosphate => 1-Acyl-sn-glycerol 3-phosphate. Acyl phosphate + sn-Glycerol 3-phosphate <=> 1-Acyl-sn-glycerol 3-phosphate + Orthophosphate (R12241, EC 2.3.1.275). Catalysed by acyl phosphate:glycerol-3-phosphate acyltransferase: plsY (PBP221_05510).
  Phosphatidylethanolamine => Phosphatidate. Phosphatidylethanolamine + H2O <=> Ethanolamine + Phosphatidate (R02051, EC 3.1.4.4). Catalysed by phospholipase D1/2: PBP221_45920.
  Phosphatidylethanolamine => Ethanolamine phosphate + 1,2-Diacyl-sn-glycerol. Phosphatidylethanolamine + H2O <=> 1,2-Diacyl-sn-glycerol + Ethanolamine phosphate (R02052, EC 3.1.4.3). Catalysed by phospholipase C: PBP221_10530, PBP221_44530, PBP221_46800, PBP221_70830, PBP221_77630, PBP221_84240.
  Ethanolamine <=> Acetaldehyde. Ethanolamine <=> Acetaldehyde + Ammonia (R00749, EC 4.3.1.7). Catalysed by ethanolamine ammonia-lyase large subunit: PBP221_00070; ethanolamine ammonia-lyase small subunit: eutC (PBP221_00080).
  sn-Glycero-3-phosphoethanolamine => Ethanolamine + sn-Glycerol 3-phosphate. sn-Glycero-3-phosphoethanolamine + H2O <=> Ethanolamine + sn-Glycerol 3-phosphate (R01470, EC 3.1.4.46). Catalysed by glycerophosphoryl diester phosphodiesterase: ugpQ.
  CDP-diacylglycerol => Phosphatidate. CDP-diacylglycerol + H2O <=> CMP + Phosphatidate (R01797, EC 3.6.1.26). Catalysed by CDP-diacylglycerol pyrophosphatase: PBP221_50410.
  CDP-diacylglycerol => Phosphatidylglycerophosphate. CDP-diacylglycerol + sn-Glycerol 3-phosphate <=> CMP + Phosphatidylglycerophosphate (R01801, EC 2.7.8.5). Catalysed by CDP-diacylglycerol---glycerol-3-phosphate 3-phosphatidyltransferase: pgsA (PBP221_09190).
  Phosphatidylglycerophosphate => Phosphatidylglycerol. Phosphatidylglycerophosphate + H2O <=> Phosphatidylglycerol + Orthophosphate (R02029, EC 3.1.3.27). Catalysed by phosphatidylglycerophosphatase A: PBP221_27880.
  Phosphatidylglycerol => 1,2-Diacyl-sn-glycerol + 1,2-Diacyl-sn-glycerol. Phosphatidylglycerol + H2O <=> 1,2-Diacyl-sn-glycerol + sn-Glycerol 3-phosphate (R02027, EC 3.1.4.3). Catalysed by phospholipase C: PBP221_10530, PBP221_44530, PBP221_46800, PBP221_70830, PBP221_77630, PBP221_84240.
  Phosphatidylglycerol => Cardiolipin. 2 Phosphatidylglycerol <=> Cardiolipin + Glycerol (R07390, EC 2.7.8.-). Catalysed by cardiolipin synthase A/B: clsB (PBP221_03990), cls (PBP221_12510), cls (PBP221_15090).

## Modules complete in this genome
  Phosphatidylethanolamine (PE) biosynthesis, PA => PS => PE (M00093)
